One subsystem of model_rhoda_gf2 (baliga-lab/3H11_R12_SynCom), a genome-scale metabolic model of an organism or community that the file does not name: 6 reactions and 4 genes.
The model file names no subsystems; reactions are grouped by the subsystem or pathway that their identifiers have in BiGG, VMH, KEGG or MetaCyc, so a group may be only a fragment of its pathway.

1. L-Kynurenine,NADPH:oxygen oxidoreductase (3-hydroxylating), EC 1.14.13.9
   NADPH + O2 + H+ + L-Kynurenine => H2O + NADP + 3-Hydroxy-L-kynurenine  (cytosol)
   Genes: FW510-R12_contig_1_2490

2. 3-Hydroxy-L-kynurenine hydrolase, EC 3.7.1.3
   H2O + 3-Hydroxy-L-kynurenine => L-Alanine + H+ + 3-Hydroxyanthranilate  (cytosol)
   Genes: FW510-R12_contig_1_1507

3. L-Kynurenine hydrolase, EC 3.7.1.3
   H2O + L-Kynurenine <=> L-Alanine + H+ + Anthranilate  (cytosol)
   Genes: FW510-R12_contig_1_1507

4. 3-Hydroxyanthranilate:oxygen 3,4-oxidoreductase (decyclizing), EC 1.13.11.6
   O2 + 3-Hydroxyanthranilate => H+ + 2-Amino-3-carboxymuconate semialdehyde  (cytosol)
   Genes: FW510-R12_contig_1_1685

5. rxn02989
   2-Amino-3-carboxymuconate semialdehyde => H2O + Quinolinate  (cytosol)
   Genes: FW510-R12_contig_1_1685

6. L-tryptophan:oxygen 2,3-oxidoreductase (decyclizing), EC 1.13.11.11, 1.13.11.52
   O2 + L-Tryptophan => N-Formylkynurenine  (cytosol)
   Genes: FW510-R12_contig_1_3397

Subsystem: Tryptophan metabolism